Pathway: Nucleotide metabolism - Burkholderia humptydooensis FDAARGOS_899
KEGG pathway bhg01232
Organism: Burkholderia humptydooensis FDAARGOS_899 (Prokaryotes > Bacteria > Betaproteobacteria > Burkholderia)
Projected from a reference pathway through KEGG orthologs, so not all of it need apply to this organism.
Class: Pathway map

## Deoxyribonucleotide biosynthesis, ADP/GDP/CDP/UDP => dATP/dGTP/dCTP/dUTP (module M00053, complete in this genome)
1) ADP => dADP. dADP + Thioredoxin disulfide + H2O <=> Thioredoxin + ADP (R02017, EC 1.17.4.1). Catalysed by ribonucleoside-diphosphate reductase alpha chain: I6G56_17630, I6G56_28880, I6G56_31535; ribonucleoside-diphosphate reductase beta chain: I6G56_17625.
2) dADP <=> dATP. ATP + dADP <=> ADP + dATP (R01137, EC 2.7.4.6). Catalysed by nucleoside-diphosphate kinase: ndk (I6G56_11975).
3) New starting compound: GDP => dGDP. dGDP + Thioredoxin disulfide + H2O <=> GDP + Thioredoxin (R02019, EC 1.17.4.1). Catalysed by ribonucleoside-diphosphate reductase alpha chain: I6G56_17630, I6G56_28880, I6G56_31535; ribonucleoside-diphosphate reductase beta chain: I6G56_17625.
4) dGDP <=> dGTP. ATP + dGDP <=> ADP + dGTP (R01857, EC 2.7.4.6). Catalysed by nucleoside-diphosphate kinase: ndk.
5) New starting compound: CDP => dCDP. dCDP + Thioredoxin disulfide + H2O <=> Thioredoxin + CDP (R02024, EC 1.17.4.1). Catalysed by ribonucleoside-diphosphate reductase alpha chain: I6G56_17630, I6G56_28880, I6G56_31535; ribonucleoside-diphosphate reductase beta chain: I6G56_17625.
6) dCDP <=> dCTP. ATP + dCDP <=> ADP + dCTP (R02326, EC 2.7.4.6). Catalysed by nucleoside-diphosphate kinase: ndk.
7) New starting compound: UDP <=> dUDP. dUDP + Thioredoxin disulfide + H2O <=> Thioredoxin + UDP (R02018, EC 1.17.4.1). Catalysed by ribonucleoside-diphosphate reductase alpha chain: I6G56_17630, I6G56_28880, I6G56_31535; ribonucleoside-diphosphate reductase beta chain: I6G56_17625.
8) dUDP <=> dUTP. ATP + dUDP <=> ADP + dUTP (R02331, EC 2.7.4.6). Catalysed by nucleoside-diphosphate kinase: ndk.

## Pyrimidine deoxyribonucleotide biosynthesis, UDP => dTTP (module M00938, complete in this genome)
1) UDP <=> dUDP. Reaction R02018 (I6G56_17630, I6G56_28880, I6G56_31535, I6G56_17625), as in step 7 of module M00053.
2) dUDP <=> dUTP. Reaction R02331 (ndk), as in step 8 of module M00053.
3) dUTP => dUMP. dUTP + H2O <=> dUMP + Diphosphate (R02100, EC 3.6.1.23). Catalysed by dUTP diphosphatase: dut (I6G56_05615).
4) dUMP => dTMP. dUMP + 5,10-Methylenetetrahydrofolate <=> Dihydrofolate + dTMP (R02101, EC 2.1.1.45). Catalysed by thymidylate synthase: I6G56_11470, I6G56_14625, I6G56_22395.
5) dTMP => dTDP. ATP + dTMP <=> ADP + dTDP (R02094, EC 2.7.4.9). Catalysed by dTMP kinase: I6G56_12400.
6) dTDP <=> dTTP. ATP + dTDP <=> ADP + dTTP (R02093, EC 2.7.4.6). Catalysed by nucleoside-diphosphate kinase: ndk.

## Guanine ribonucleotide biosynthesis, IMP => GDP,GTP (module M00050, complete in this genome)
1) IMP => Xanthosine 5'-phosphate. IMP + NAD+ + H2O <=> Xanthosine 5'-phosphate + NADH + H+ (R01130, EC 1.1.1.205). Catalysed by IMP dehydrogenase: guaB (I6G56_12900).
2) Xanthosine 5'-phosphate => GMP. ATP + Xanthosine 5'-phosphate + Ammonia <=> AMP + Diphosphate + GMP (R01230, EC 6.3.5.2). Catalysed by GMP synthase (glutamine-hydrolysing): I6G56_01485, guaA (I6G56_12890). Alternatively: ATP + Xanthosine 5'-phosphate + L-Glutamine + H2O <=> AMP + Diphosphate + GMP + L-Glutamate (R01231, EC 6.3.5.2). Catalysed by GMP synthase (glutamine-hydrolysing): I6G56_01485, guaA.
3) GMP <=> GDP. ATP + GMP <=> ADP + GDP (R00332, EC 2.7.4.8). Catalysed by guanylate kinase: gmk (I6G56_15450).
4) GDP <=> GTP. ATP + GDP <=> ADP + GTP (R00330, EC 2.7.4.6). Catalysed by nucleoside-diphosphate kinase: ndk.

## Pyrimidine ribonucleotide biosynthesis, UMP => UDP/UTP,CDP/CTP (module M00052, complete in this genome)
1) UMP <=> UDP. ATP + UMP <=> ADP + UDP (R00158, EC 2.7.4.22). Catalysed by uridylate kinase: I6G56_13035.
2) UDP <=> UTP. ATP + UDP <=> ADP + UTP (R00156, EC 2.7.4.6). Catalysed by nucleoside-diphosphate kinase: ndk.
3) UTP => CTP. ATP + UTP + Ammonia <=> ADP + Orthophosphate + CTP (R00571, EC 6.3.4.2). Catalysed by CTP synthase: I6G56_13550. Alternatively: ATP + UTP + L-Glutamine + H2O <=> ADP + Orthophosphate + CTP + L-Glutamate (R00573, EC 6.3.4.2). Catalysed by CTP synthase: I6G56_13550.
4) CTP <=> CDP. ATP + CDP <=> ADP + CTP (R00570, EC 2.7.4.6). Catalysed by nucleoside-diphosphate kinase: ndk.

## Adenine ribonucleotide biosynthesis, IMP => ADP,ATP (module M00049, complete in this genome)
1) IMP => N6-(1,2-Dicarboxyethyl)-AMP. GTP + IMP + L-Aspartate <=> GDP + Orthophosphate + N6-(1,2-Dicarboxyethyl)-AMP (R01135, EC 6.3.4.4). Catalysed by adenylosuccinate synthase: I6G56_11905.
2) N6-(1,2-Dicarboxyethyl)-AMP => AMP. N6-(1,2-Dicarboxyethyl)-AMP <=> Fumarate + AMP (R01083, EC 4.3.2.2). Catalysed by adenylosuccinate lyase: purB (I6G56_17295).
3) AMP <=> ADP. ATP + AMP <=> 2 ADP (R00127, EC 2.7.4.3). Catalysed by adenylate kinase: adk (I6G56_05445).
4) ADP <=> ATP. ATP + NDP <=> ADP + Nucleoside triphosphate (R00331, EC 2.7.4.6). Catalysed by nucleoside-diphosphate kinase: ndk.

## Adenine ribonucleotide degradation, AMP => Urate (module M00958, partly present)
1) AMP => IMP. Reaction R00181. No gene is listed for this step.
2) IMP => Inosine. IMP + H2O <=> Inosine + Orthophosphate (R01126, EC 3.1.3.5). Catalysed by 5'/3'-nucleotidase: surE (I6G56_12015).
3) From the substrate of step 1: AMP => Adenosine. AMP + H2O <=> Adenosine + Orthophosphate (R00183, EC 3.1.3.5). Catalysed by 5'/3'-nucleotidase: surE.
4) Adenosine => Inosine. Adenosine + H2O <=> Inosine + Ammonia (R01560, EC 3.5.4.4). Catalysed by purine-nucleoside/S-methyl-5'-thioadenosine phosphorylase / adenosine deaminase: pgeF (I6G56_11850).
5) Inosine <=> Hypoxanthine. Inosine + Orthophosphate <=> Hypoxanthine + alpha-D-Ribose 1-phosphate (R01863, EC 2.4.2.1). Catalysed by purine-nucleoside/S-methyl-5'-thioadenosine phosphorylase / adenosine deaminase: pgeF.
6) Hypoxanthine => Xanthine. Hypoxanthine + NAD+ + H2O <=> Xanthine + NADH + H+ (R01768, EC 1.17.1.4). Catalysed by xanthine dehydrogenase small subunit: xdhA (I6G56_16295).
7) Xanthine => Urate. Xanthine + NAD+ + H2O <=> Urate + NADH + H+ (R02103, EC 1.17.1.4). Catalysed by xanthine dehydrogenase small subunit: xdhA.

## Guanine ribonucleotide degradation, GMP => Urate (module M00959, partly present)
1) GMP => Guanosine. GMP + H2O <=> Guanosine + Orthophosphate (R01227, EC 3.1.3.5). Catalysed by 5'/3'-nucleotidase: surE.
2) Guanosine <=> Guanine. Guanosine + Orthophosphate <=> Guanine + alpha-D-Ribose 1-phosphate (R02147, EC 2.4.2.1). Catalysed by purine-nucleoside/S-methyl-5'-thioadenosine phosphorylase / adenosine deaminase: pgeF.
3) Guanine => Xanthine. Guanine + H2O <=> Xanthine + Ammonia (R01676, EC 3.5.4.3). Catalysed by guanine deaminase: guaD (I6G56_15325).
4) Xanthine => Urate. Reaction R02103 (xdhA), as in step 7 of module M00958.

## Further reactions
AMP => Adenine. AMP + H2O <=> Adenine + D-Ribose 5-phosphate (R00182, EC 3.2.2.4). Catalysed by AMP nucleosidase: I6G56_26880.
Adenine <=> AMP. AMP + Diphosphate <=> Adenine + 5-Phospho-alpha-D-ribose 1-diphosphate (R00190, EC 2.4.2.7). Catalysed by adenine phosphoribosyltransferase: I6G56_04085.
Adenine => Hypoxanthine. Adenine + H2O <=> Hypoxanthine + Ammonia (R01244, EC 3.5.4.2). Catalysed by adenine deaminase: I6G56_15315.
Hypoxanthine => IMP. IMP + Diphosphate <=> Hypoxanthine + 5-Phospho-alpha-D-ribose 1-diphosphate (R01132, EC 2.4.2.8). Catalysed by hypoxanthine phosphoribosyltransferase: I6G56_17655.
dGMP => Deoxyguanosine. dGMP + H2O <=> Deoxyguanosine + Orthophosphate (R01968, EC 3.1.3.5). Catalysed by 5'/3'-nucleotidase: surE.
Guanine => GMP. GMP + Diphosphate <=> Guanine + 5-Phospho-alpha-D-ribose 1-diphosphate (R01229, EC 2.4.2.8). Catalysed by hypoxanthine phosphoribosyltransferase: I6G56_17655.
dGMP <=> dGDP. ATP + dGMP <=> ADP + dGDP (R02090, EC 2.7.4.8). Catalysed by guanylate kinase: gmk.
Cytosine => Uracil. Cytosine + H2O <=> Uracil + Ammonia (R00974, EC 3.5.4.1). Catalysed by cytosine/creatinine deaminase: codA (I6G56_24215).
Uracil => UMP. UMP + Diphosphate <=> Uracil + 5-Phospho-alpha-D-ribose 1-diphosphate (R00966, EC 2.4.2.9). Catalysed by uracil phosphoribosyltransferase: upp (I6G56_06890); pyrimidine operon attenuation protein / uracil phosphoribosyltransferase: pyrR (I6G56_16130).
UMP => Uridine. UMP + H2O <=> Uridine + Orthophosphate (R00963, EC 3.1.3.5). Catalysed by 5'/3'-nucleotidase: surE.
CMP => Cytidine. CMP + H2O <=> Cytidine + Orthophosphate (R00511, EC 3.1.3.5). Catalysed by 5'/3'-nucleotidase: surE.
CMP <=> CDP. ATP + CMP <=> ADP + CDP (R00512, EC 2.7.4.25). Catalysed by CMP/dCMP kinase: I6G56_14935.
Cytidine => Uridine. Cytidine + H2O <=> Uridine + Ammonia (R01878, EC 3.5.4.5). Catalysed by cytidine deaminase: I6G56_27795.
dUMP => dUDP. ATP + dUMP <=> ADP + dUDP (R02098, EC 2.7.4.9). Catalysed by dTMP kinase: I6G56_12400.
dUMP => Deoxyuridine. dUMP + H2O <=> Deoxyuridine + Orthophosphate (R02102, EC 3.1.3.5). Catalysed by 5'/3'-nucleotidase: surE.
dCMP => Deoxycytidine. dCMP + H2O <=> Deoxycytidine + Orthophosphate (R01664, EC 3.1.3.5). Catalysed by 5'/3'-nucleotidase: surE.
dCMP <=> dCDP. ATP + dCMP <=> ADP + dCDP (R01665, EC 2.7.4.25). Catalysed by CMP/dCMP kinase: I6G56_14935.
Deoxycytidine => Deoxyuridine. Deoxycytidine + H2O <=> Deoxyuridine + Ammonia (R02485, EC 3.5.4.5). Catalysed by cytidine deaminase: I6G56_27795.
dCTP => dUTP. dCTP + H2O <=> dUTP + Ammonia (R02325, EC 3.5.4.13). Catalysed by dCTP deaminase: I6G56_06085.
dTMP => Thymidine. dTMP + H2O <=> Thymidine + Orthophosphate (R01569, EC 3.1.3.5). Catalysed by 5'/3'-nucleotidase: surE.
Thymidine <=> Thymine. Thymidine + Orthophosphate <=> Thymine + 2-Deoxy-D-ribose 1-phosphate (R01570, EC 2.4.2.4). Catalysed by thymidine phosphorylase: deoA (I6G56_27800).
dTTP => dTMP. dTTP + H2O <=> dTMP + Diphosphate (R11323, EC 3.6.1.-). Catalysed by nucleoside triphosphate pyrophosphatase: maf (I6G56_06855).
Adenosine <=> AMP. ATP + Adenosine <=> ADP + AMP (R00185, EC 2.7.1.20). Catalysed by adenosine kinase: I6G56_17605.
Adenosine <=> Adenine. Adenosine + Orthophosphate <=> Adenine + alpha-D-Ribose 1-phosphate (R01561, EC 2.4.2.1). Catalysed by purine-nucleoside/S-methyl-5'-thioadenosine phosphorylase / adenosine deaminase: pgeF.
Xanthine => Xanthosine 5'-phosphate. Xanthosine 5'-phosphate + Diphosphate <=> Xanthine + 5-Phospho-alpha-D-ribose 1-diphosphate (R02142, EC 2.4.2.8). Catalysed by hypoxanthine phosphoribosyltransferase: I6G56_17655.
Xanthosine 5'-phosphate => Xanthosine. Xanthosine 5'-phosphate + H2O <=> Xanthosine + Orthophosphate (R02719, EC 3.1.3.5). Catalysed by 5'/3'-nucleotidase: surE.
ATP => dATP. ATP + Formate <=> dATP + CO2 + H2O (R11634, EC 1.1.98.6). Catalysed by ribonucleoside-triphosphate reductase (formate): I6G56_13985.
GTP => dGTP. GTP + Formate <=> dGTP + CO2 + H2O (R11633, EC 1.1.98.6). Catalysed by ribonucleoside-triphosphate reductase (formate): I6G56_13985.
UTP => UMP. UTP + H2O <=> UMP + Diphosphate (R00662, EC 3.6.1.-). Catalysed by nucleoside triphosphate pyrophosphatase: maf.
UTP => dUTP. UTP + Formate <=> dUTP + CO2 + H2O (R11635, EC 1.1.98.6). Catalysed by ribonucleoside-triphosphate reductase (formate): I6G56_13985.
CTP => CMP. CTP + H2O <=> CMP + Diphosphate (R00515, EC 3.6.1.-). Catalysed by nucleoside triphosphate pyrophosphatase: maf.
CTP => dCTP. CTP + Formate <=> dCTP + CO2 + H2O (R11636, EC 1.1.98.6). Catalysed by ribonucleoside-triphosphate reductase (formate): I6G56_13985.
XTP => Xanthosine 5'-phosphate. XTP + H2O <=> Xanthosine 5'-phosphate + Diphosphate (R02720, EC 3.6.1.66). Catalysed by XTP/dITP diphosphohydrolase: rdgB (I6G56_15465).
dIDP <=> dITP. ATP + dIDP <=> ADP + dITP (R03530, EC 2.7.4.6). Catalysed by nucleoside-diphosphate kinase: ndk.
dITP => 2'-Deoxyinosine 5'-phosphate. dITP + H2O <=> 2'-Deoxyinosine 5'-phosphate + Diphosphate (R03531, EC 3.6.1.66). Catalysed by XTP/dITP diphosphohydrolase: rdgB.
2'-Deoxyinosine 5'-phosphate => Deoxyinosine. 2'-Deoxyinosine 5'-phosphate + H2O <=> Deoxyinosine + Orthophosphate (R12958, EC 3.1.3.5). Catalysed by 5'/3'-nucleotidase: surE.
XTP => XDP. XTP + H2O <=> XDP + Orthophosphate (R12589, EC 3.6.1.73). Catalysed by inosine/xanthosine triphosphatase: I6G56_11465.
ITP => IDP. ITP + H2O <=> IDP + Orthophosphate (R00719, EC 3.6.1.73). Catalysed by inosine/xanthosine triphosphatase: I6G56_11465.
IDP <=> ITP. ATP + IDP <=> ADP + ITP (R00722, EC 2.7.4.6). Catalysed by nucleoside-diphosphate kinase: ndk.
dAMP <=> dADP. ATP + dAMP <=> ADP + dADP (R01547, EC 2.7.4.3). Catalysed by adenylate kinase: adk.
dAMP => Deoxyadenosine. dAMP + H2O <=> Deoxyadenosine + Orthophosphate (R02088, EC 3.1.3.5). Catalysed by 5'/3'-nucleotidase: surE.

## Modules complete in this genome
Adenine ribonucleotide biosynthesis, IMP => ADP,ATP (M00049)
Guanine ribonucleotide biosynthesis, IMP => GDP,GTP (M00050)
Pyrimidine ribonucleotide biosynthesis, UMP => UDP/UTP,CDP/CTP (M00052)
Deoxyribonucleotide biosynthesis, ADP/GDP/CDP/UDP => dATP/dGTP/dCTP/dUTP (M00053)
Pyrimidine deoxyribonucleotide biosynthesis, UDP => dTTP (M00938)
